The Consensus Genome-Scale Metabolic Model of Yeast (hongzhonglu/digital_cell_course): Transport [c, erm]
Organism: Saccharomyces cerevisiae S288C
72 reactions and 3 genes.

reaction | equation | compartment | EC | gene rule | PMID
laurate transport, cytoplasm-ER membrane | laurate [cytoplasm] <-> laurate [endoplasmic reticulum membrane] | several | - | - | -
myristate transport, cytoplasm-ER membrane | myristate [cytoplasm] <-> myristate [endoplasmic reticulum membrane] | several | - | - | -
palmitate transport, cytoplasm-ER membrane | palmitate [cytoplasm] <-> palmitate [endoplasmic reticulum membrane] | several | - | - | -
palmitoleate transport, cytoplasm-ER membrane | palmitoleate [cytoplasm] <-> palmitoleate [endoplasmic reticulum membrane] | several | - | - | -
stearate transport, cytoplasm-ER membrane | stearate [cytoplasm] <-> stearate [endoplasmic reticulum membrane] | several | - | - | -
oleate transport, cytoplasm-ER membrane | oleate [cytoplasm] <-> oleate [endoplasmic reticulum membrane] | several | - | - | -
malonyl-CoA transport, cytoplasm-ER membrane | malonyl-CoA [cytoplasm] <-> malonyl-CoA [endoplasmic reticulum membrane] | several | - | - | -
lauroyl-CoA transport, cytoplasm-ER membrane | lauroyl-CoA [cytoplasm] <-> lauroyl-CoA [endoplasmic reticulum membrane] | several | - | - | -
myristoyl-CoA transport, cytoplasm-ER membrane | myristoyl-CoA [cytoplasm] <-> myristoyl-CoA [endoplasmic reticulum membrane] | several | - | - | -
palmitoyl-CoA transport, cytoplasm-ER membrane | palmitoyl-CoA [cytoplasm] <-> palmitoyl-CoA [endoplasmic reticulum membrane] | several | - | - | -
palmitoleoyl-CoA transport, cytoplasm-ER membrane | palmitoleoyl-CoA(4-) [cytoplasm] <-> palmitoleoyl-CoA(4-) [endoplasmic reticulum membrane] | several | - | - | -
stearoyl-CoA transport, cytoplasm-ER membrane | stearoyl-CoA [cytoplasm] <-> stearoyl-CoA [endoplasmic reticulum membrane] | several | - | - | -
oleoyl-CoA transport, cytoplasm-ER membrane | oleoyl-CoA [cytoplasm] <-> oleoyl-CoA [endoplasmic reticulum membrane] | several | - | - | -
icosanoyl-CoA transport, cytoplasm-ER membrane | icosanoyl-CoA [cytoplasm] <-> icosanoyl-CoA [endoplasmic reticulum membrane] | several | - | - | -
docosanoyl-CoA transport, cytoplasm-ER membrane | docosanoyl-CoA [cytoplasm] <-> docosanoyl-CoA [endoplasmic reticulum membrane] | several | - | - | -
tetracosanoyl-CoA transport, cytoplasm-ER membrane | tetracosanoyl-CoA [cytoplasm] <-> tetracosanoyl-CoA [endoplasmic reticulum membrane] | several | - | - | -
hexacosanoyl-CoA transport, cytoplasm-ER membrane | hexacosanoyl-CoA [cytoplasm] <-> hexacosanoyl-CoA [endoplasmic reticulum membrane] | several | - | - | -
H+ transport, cytoplasm-ER membrane | H+ [cytoplasm] <-> H+ [endoplasmic reticulum membrane] | several | - | - | -
H2O transport, cytoplasm-ER membrane | H2O [cytoplasm] <-> H2O [endoplasmic reticulum membrane] | several | - | AQY2 or AQY1 | -
CO2 transport, cytoplasm-ER membrane | CO2 [cytoplasm] <-> CO2 [endoplasmic reticulum membrane] | several | - | - | -
coenzyme A transport, cytoplasm-ER membrane | CoA [cytoplasm] <-> CoA [endoplasmic reticulum membrane] | several | - | - | -
NADPH transport, cytoplasm-ER membrane | NADPH [cytoplasm] <-> NADPH [endoplasmic reticulum membrane] | several | - | - | -
NADP(+) transport, cytoplasm-ER membrane | NADP(+) [cytoplasm] <-> NADP(+) [endoplasmic reticulum membrane] | several | - | - | -
O2 transport, cytoplasm-ER membrane | oxygen [cytoplasm] <-> oxygen [endoplasmic reticulum membrane] | several | - | - | -
NADH transport, cytoplasm-ER membrane | NADH [cytoplasm] <-> NADH [endoplasmic reticulum membrane] | several | - | - | -
NAD transport, cytoplasm-ER membrane | NAD [cytoplasm] <-> NAD [endoplasmic reticulum membrane] | several | - | - | -
glycerol 3-phosphate transport, cytoplasm-ER membrane | glycerol 3-phosphate [cytoplasm] <-> glycerol 3-phosphate [endoplasmic reticulum membrane] | several | - | - | -
dihydroxyacetone phosphate transport, cytoplasm-ER membrane | dihydroxyacetone phosphate [cytoplasm] <-> dihydroxyacetone phosphate [endoplasmic reticulum membrane] | several | - | - | -
diphosphate transport, cytoplasm-ER membrane | diphosphate [cytoplasm] <-> diphosphate [endoplasmic reticulum membrane] | several | - | - | -
phosphate transport, cytoplasm-ER membrane | phosphate [cytoplasm] <-> phosphate [endoplasmic reticulum membrane] | several | - | - | -
CTP transport, cytoplasm-ER membrane | CTP [cytoplasm] <-> CTP [endoplasmic reticulum membrane] | several | - | - | -
CDP transport, cytoplasm-ER membrane | CDP [cytoplasm] <-> CDP [endoplasmic reticulum membrane] | several | - | - | -
CMP transport, cytoplasm-ER membrane | CMP [cytoplasm] <-> CMP [endoplasmic reticulum membrane] | several | - | - | -
CDP-ethanolamine transport, cytoplasm-ER membrane | CDP-ethanolamine [cytoplasm] <-> CDP-ethanolamine [endoplasmic reticulum membrane] | several | - | - | -
CDP-choline transport, cytoplasm-ER membrane | CDP-choline [cytoplasm] <-> CDP-choline [endoplasmic reticulum membrane] | several | - | - | -
ATP transport, cytoplasm-ER membrane | ATP [cytoplasm] <-> ATP [endoplasmic reticulum membrane] | several | - | - | -
AMP transport, cytoplasm-ER membrane | AMP [cytoplasm] <-> AMP [endoplasmic reticulum membrane] | several | - | - | -
L-serine transport, cytoplasm-ER membrane | L-serine [cytoplasm] <-> L-serine [endoplasmic reticulum membrane] | several | - | GAP1 | -
myo-inositol transport, cytoplasm-ER membrane | myo-inositol [cytoplasm] <-> myo-inositol [endoplasmic reticulum membrane] | several | - | - | -
S-adenosyl-L-methionine transport, cytoplasm-ER membrane | S-adenosyl-L-methionine [cytoplasm] <-> S-adenosyl-L-methionine [endoplasmic reticulum membrane] | several | - | - | -
S-adenosyl-L-homocysteine transport, cytoplasm-ER membrane | S-adenosyl-L-homocysteine [cytoplasm] <-> S-adenosyl-L-homocysteine [endoplasmic reticulum membrane] | several | - | - | -
episterol transport, cytoplasm-ER membrane | episterol [cytoplasm] <-> episterol [endoplasmic reticulum membrane] | several | - | - | -
fecosterol transport, cytoplasm-ER membrane | fecosterol [cytoplasm] <-> fecosterol [endoplasmic reticulum membrane] | several | - | - | -
lanosterol transport, cytoplasm-ER membrane | lanosterol [cytoplasm] <-> lanosterol [endoplasmic reticulum membrane] | several | - | - | -
ergosterol transport, cytoplasm-ER membrane | ergosterol [cytoplasm] <-> ergosterol [endoplasmic reticulum membrane] | several | - | - | -
zymosterol transport, cytoplasm-ER membrane | zymosterol [cytoplasm] <-> zymosterol [endoplasmic reticulum membrane] | several | - | - | -
diglyceride (1-16:0, 2-16:1) transport, cytoplasm-ER membrane | diglyceride (1-16:0, 2-16:1) [cytoplasm] <-> diglyceride (1-16:0, 2-16:1) [endoplasmic reticulum membrane] | several | - | - | -
diglyceride (1-16:1, 2-16:1) transport, cytoplasm-ER membrane | diglyceride (1-16:1, 2-16:1) [cytoplasm] <-> diglyceride (1-16:1, 2-16:1) [endoplasmic reticulum membrane] | several | - | - | -
diglyceride (1-18:0, 2-16:1) transport, cytoplasm-ER membrane | diglyceride (1-18:0, 2-16:1) [cytoplasm] <-> diglyceride (1-18:0, 2-16:1) [endoplasmic reticulum membrane] | several | - | - | -
diglyceride (1-18:1, 2-16:1) transport, cytoplasm-ER membrane | diglyceride (1-18:1, 2-16:1) [cytoplasm] <-> diglyceride (1-18:1, 2-16:1) [endoplasmic reticulum membrane] | several | - | - | -
diglyceride (1-16:0, 2-18:1) transport, cytoplasm-ER membrane | diglyceride (1-16:0, 2-18:1) [cytoplasm] <-> diglyceride (1-16:0, 2-18:1) [endoplasmic reticulum membrane] | several | - | - | -
diglyceride (1-16:1, 2-18:1) transport, cytoplasm-ER membrane | diglyceride (1-16:1, 2-18:1) [cytoplasm] <-> diglyceride (1-16:1, 2-18:1) [endoplasmic reticulum membrane] | several | - | - | -
diglyceride (1-18:0, 2-18:1) transport, cytoplasm-ER membrane | diglyceride (1-18:0, 2-18:1) [cytoplasm] <-> diglyceride (1-18:0, 2-18:1) [endoplasmic reticulum membrane] | several | - | - | -
diglyceride (1-18:1, 2-18:1) transport, cytoplasm-ER membrane | diglyceride (1-18:1, 2-18:1) [cytoplasm] <-> diglyceride (1-18:1, 2-18:1) [endoplasmic reticulum membrane] | several | - | - | -
1-phosphatidyl-1D-myo-inositol (1-16:0, 2-16:1) transport, cytoplasm-ER membrane | 1-phosphatidyl-1D-myo-inositol (1-16:0, 2-16:1) [cytoplasm] <-> 1-phosphatidyl-1D-myo-inositol (1-16:0, 2-16:1) [endoplasmic reticulum membrane] | several | - | - | -
1-phosphatidyl-1D-myo-inositol (1-16:1, 2-16:1) transport, cytoplasm-ER membrane | 1-phosphatidyl-1D-myo-inositol (1-16:1, 2-16:1) [cytoplasm] <-> 1-phosphatidyl-1D-myo-inositol (1-16:1, 2-16:1) [endoplasmic reticulum membrane] | several | - | - | -
1-phosphatidyl-1D-myo-inositol (1-18:0, 2-16:1) transport, cytoplasm-ER membrane | 1-phosphatidyl-1D-myo-inositol (1-18:0, 2-16:1) [cytoplasm] <-> 1-phosphatidyl-1D-myo-inositol (1-18:0, 2-16:1) [endoplasmic reticulum membrane] | several | - | - | -
1-phosphatidyl-1D-myo-inositol (1-18:1, 2-16:1) transport, cytoplasm-ER membrane | 1-phosphatidyl-1D-myo-inositol (1-18:1, 2-16:1) [cytoplasm] <-> 1-phosphatidyl-1D-myo-inositol (1-18:1, 2-16:1) [endoplasmic reticulum membrane] | several | - | - | -
1-phosphatidyl-1D-myo-inositol (1-16:0, 2-18:1) transport, cytoplasm-ER membrane | 1-phosphatidyl-1D-myo-inositol (1-16:0, 2-18:1) [cytoplasm] <-> 1-phosphatidyl-1D-myo-inositol (1-16:0, 2-18:1) [endoplasmic reticulum membrane] | several | - | - | -
1-phosphatidyl-1D-myo-inositol (1-16:1, 2-18:1) transport, cytoplasm-ER membrane | 1-phosphatidyl-1D-myo-inositol (1-16:1, 2-18:1) [cytoplasm] <-> 1-phosphatidyl-1D-myo-inositol (1-16:1, 2-18:1) [endoplasmic reticulum membrane] | several | - | - | -
1-phosphatidyl-1D-myo-inositol (1-18:0, 2-18:1) transport, cytoplasm-ER membrane | 1-phosphatidyl-1D-myo-inositol (1-18:0, 2-18:1) [cytoplasm] <-> 1-phosphatidyl-1D-myo-inositol (1-18:0, 2-18:1) [endoplasmic reticulum membrane] | several | - | - | -
1-phosphatidyl-1D-myo-inositol (1-18:1, 2-18:1) transport, cytoplasm-ER membrane | 1-phosphatidyl-1D-myo-inositol (1-18:1, 2-18:1) [cytoplasm] <-> 1-phosphatidyl-1D-myo-inositol (1-18:1, 2-18:1) [endoplasmic reticulum membrane] | several | - | - | -
sn-glycero-3-phosphocholine transport, ER membrane-cytoplasm | sn-glycero-3-phosphocholine [endoplasmic reticulum membrane] <-> sn-glycero-3-phosphocholine [cytoplasm] | several | - | - | -
ergosterol ester transport, ER membrane-cytoplasm | ergosterol ester backbone [endoplasmic reticulum membrane] <-> ergosterol ester backbone [cytoplasm] | several | - | - | -
phosphatidyl-L-serine transport, ER membrane-cytoplasm | phosphatidyl-L-serine backbone [endoplasmic reticulum membrane] <-> phosphatidyl-L-serine backbone [cytoplasm] | several | - | - | -
phosphatidylcholine transport, ER membrane-cytoplasm | phosphatidylcholine backbone [endoplasmic reticulum membrane] <-> phosphatidylcholine backbone [cytoplasm] | several | - | - | -
phosphatidylethanolamine transport, ER membrane-cytoplasm | phosphatidylethanolamine backbone [endoplasmic reticulum membrane] <-> phosphatidylethanolamine backbone [cytoplasm] | several | - | - | -
triglyceride transport, ER membrane-cytoplasm | triglyceride backbone [endoplasmic reticulum membrane] <-> triglyceride backbone [cytoplasm] | several | - | - | -
phosphatidate transport | phosphatidate backbone [endoplasmic reticulum membrane] -> phosphatidate backbone [cytoplasm] | several | - | - | -
diglyceride transport | diglyceride backbone [endoplasmic reticulum membrane] -> diglyceride backbone [cytoplasm] | several | - | - | -
sn-2-acyl-1-lysophosphatidylinositol transport | sn-2-acyl-1-lysophosphatidylinositol backbone [endoplasmic reticulum membrane] -> sn-2-acyl-1-lysophosphatidylinositol backbone [cytoplasm] | several | - | - | -
ATP transport | ATP [cytoplasm] + ADP [endoplasmic reticulum membrane] <-> ADP [cytoplasm] + ATP [endoplasmic reticulum membrane] | several | 2.7.4.6 | - | -